# Metabolic pathways - Uruburuella suis (part 1 of 7)
KEGG pathway usu01100
Organism: Uruburuella suis (Prokaryotes > Bacteria > Betaproteobacteria > Uruburuella)
Derived from the reference map by orthology, which does not show that the pathway is active here.
Class: Pathway map

[Fatty acid biosynthesis, elongation (module M00083, complete in this genome)]
1. Acetyl-[acyl-carrier protein] + Malonyl-[acyl-carrier protein] <=> Acetoacetyl-[acp]. Acetyl-[acyl-carrier protein] + Malonyl-[acyl-carrier protein] <=> Acetoacetyl-[acp] + CO2 + Acyl-carrier protein (R04355, EC 2.3.1.179, 2.3.1.41). Catalysed by 3-oxoacyl-[acyl-carrier-protein] synthase I: LVJ78_04915, LVJ78_10530; 3-oxoacyl-[acyl-carrier-protein] synthase II: LVJ78_04930, fabF (LVJ78_10045).
2. Acetoacetyl-[acp] <=> (3R)-3-Hydroxybutanoyl-[acyl-carrier protein]. (3R)-3-Hydroxybutanoyl-[acyl-carrier protein] + NADP+ <=> Acetoacetyl-[acp] + NADPH + H+ (R04533, EC 1.1.1.100). Catalysed by 3-oxoacyl-[acyl-carrier protein] reductase: fabG (LVJ78_00725), fabG (LVJ78_03835), fabG (LVJ78_04925).
3. (3R)-3-Hydroxybutanoyl-[acyl-carrier protein] <=> But-2-enoyl-[acyl-carrier protein]. (3R)-3-Hydroxybutanoyl-[acyl-carrier protein] <=> But-2-enoyl-[acyl-carrier protein] + H2O (R04428, EC 4.2.1.59). Catalysed by 3-hydroxyacyl-[acyl-carrier-protein] dehydratase: fabZ (LVJ78_01465).
4. But-2-enoyl-[acyl-carrier protein] <=> Butyryl-[acp]. Butyryl-[acp] + NAD+ <=> But-2-enoyl-[acyl-carrier protein] + NADH + H+ (R04429, EC 1.3.1.9). Catalysed by enoyl-[acyl-carrier protein] reductase I: fabI (LVJ78_02310). Alternatively: Butyryl-[acp] + NADP+ <=> But-2-enoyl-[acyl-carrier protein] + NADPH + H+ (R04430, EC 1.3.1.10). Catalysed by enoyl-[acyl-carrier protein] reductase I: fabI.
5. Butyryl-[acp] + Malonyl-[acyl-carrier protein] <=> 3-Oxohexanoyl-[acp]. Butyryl-[acp] + Malonyl-[acyl-carrier protein] <=> 3-Oxohexanoyl-[acp] + CO2 + Acyl-carrier protein (R04952, EC 2.3.1.179, 2.3.1.41). Catalysed by 3-oxoacyl-[acyl-carrier-protein] synthase I: LVJ78_04915, LVJ78_10530; 3-oxoacyl-[acyl-carrier-protein] synthase II: LVJ78_04930, fabF.
6. 3-Oxohexanoyl-[acp] <=> (3R)-3-Hydroxyhexanoyl-[acyl-carrier protein]. (3R)-3-Hydroxyhexanoyl-[acyl-carrier protein] + NADP+ <=> 3-Oxohexanoyl-[acp] + NADPH + H+ (R04953, EC 1.1.1.100). Catalysed by 3-oxoacyl-[acyl-carrier protein] reductase: fabG.
7. (3R)-3-Hydroxyhexanoyl-[acyl-carrier protein] <=> trans-Hex-2-enoyl-[acp]. (3R)-3-Hydroxyhexanoyl-[acyl-carrier protein] <=> trans-Hex-2-enoyl-[acp] + H2O (R04954, EC 4.2.1.59). Catalysed by 3-hydroxyacyl-[acyl-carrier-protein] dehydratase: fabZ.
8. trans-Hex-2-enoyl-[acp] <=> Hexanoyl-[acp]. Hexanoyl-[acp] + NAD+ <=> trans-Hex-2-enoyl-[acp] + NADH + H+ (R04955, EC 1.3.1.9). Catalysed by enoyl-[acyl-carrier protein] reductase I: fabI. Alternatively: Hexanoyl-[acp] + NADP+ <=> trans-Hex-2-enoyl-[acp] + NADPH + H+ (R04956, EC 1.3.1.10). Catalysed by enoyl-[acyl-carrier protein] reductase I: fabI.
9. Hexanoyl-[acp] + Malonyl-[acyl-carrier protein] <=> 3-Oxooctanoyl-[acp]. Hexanoyl-[acp] + Malonyl-[acyl-carrier protein] <=> 3-Oxooctanoyl-[acp] + CO2 + Acyl-carrier protein (R04957, EC 2.3.1.179, 2.3.1.41). Catalysed by 3-oxoacyl-[acyl-carrier-protein] synthase I: LVJ78_04915, LVJ78_10530; 3-oxoacyl-[acyl-carrier-protein] synthase II: LVJ78_04930, fabF.
10. 3-Oxooctanoyl-[acp] <=> (3R)-3-Hydroxyoctanoyl-[acyl-carrier protein]. (3R)-3-Hydroxyoctanoyl-[acyl-carrier protein] + NADP+ <=> 3-Oxooctanoyl-[acp] + NADPH + H+ (R04536, EC 1.1.1.100). Catalysed by 3-oxoacyl-[acyl-carrier protein] reductase: fabG.
11. (3R)-3-Hydroxyoctanoyl-[acyl-carrier protein] <=> trans-Oct-2-enoyl-[acp]. (3R)-3-Hydroxyoctanoyl-[acyl-carrier protein] <=> trans-Oct-2-enoyl-[acp] + H2O (R04537, EC 4.2.1.59). Catalysed by 3-hydroxyacyl-[acyl-carrier-protein] dehydratase: fabZ.
12. trans-Oct-2-enoyl-[acp] <=> Octanoyl-[acp]. Octanoyl-[acp] + NAD+ <=> trans-Oct-2-enoyl-[acp] + NADH + H+ (R04958, EC 1.3.1.9). Catalysed by enoyl-[acyl-carrier protein] reductase I: fabI. Alternatively: Octanoyl-[acp] + NADP+ <=> trans-Oct-2-enoyl-[acp] + NADPH + H+ (R04959, EC 1.3.1.10). Catalysed by enoyl-[acyl-carrier protein] reductase I: fabI.
13. Octanoyl-[acp] + Malonyl-[acyl-carrier protein] <=> 3-Oxodecanoyl-[acp]. Octanoyl-[acp] + Malonyl-[acyl-carrier protein] <=> 3-Oxodecanoyl-[acp] + CO2 + Acyl-carrier protein (R04960, EC 2.3.1.179, 2.3.1.41). Catalysed by 3-oxoacyl-[acyl-carrier-protein] synthase I: LVJ78_04915, LVJ78_10530; 3-oxoacyl-[acyl-carrier-protein] synthase II: LVJ78_04930, fabF.
14. 3-Oxodecanoyl-[acp] <=> (3R)-3-Hydroxydecanoyl-[acyl-carrier protein]. (3R)-3-Hydroxydecanoyl-[acyl-carrier protein] + NADP+ <=> 3-Oxodecanoyl-[acp] + NADPH (R04534, EC 1.1.1.100). Catalysed by 3-oxoacyl-[acyl-carrier protein] reductase: fabG.
15. (3R)-3-Hydroxydecanoyl-[acyl-carrier protein] <=> trans-Dec-2-enoyl-[acp]. (3R)-3-Hydroxydecanoyl-[acyl-carrier protein] <=> trans-Dec-2-enoyl-[acp] + H2O (R04535, EC 4.2.1.59). Catalysed by 3-hydroxyacyl-[acyl-carrier-protein] dehydratase: fabZ.
16. trans-Dec-2-enoyl-[acp] <=> Decanoyl-[acp]. Decanoyl-[acp] + NAD+ <=> trans-Dec-2-enoyl-[acp] + NADH + H+ (R04961, EC 1.3.1.9). Catalysed by enoyl-[acyl-carrier protein] reductase I: fabI. Alternatively: Decanoyl-[acp] + NADP+ <=> trans-Dec-2-enoyl-[acp] + NADPH + H+ (R04962, EC 1.3.1.10). Catalysed by enoyl-[acyl-carrier protein] reductase I: fabI.
17. Decanoyl-[acp] + Malonyl-[acyl-carrier protein] <=> 3-Oxododecanoyl-[acp]. Decanoyl-[acp] + Malonyl-[acyl-carrier protein] <=> 3-Oxododecanoyl-[acp] + CO2 + Acyl-carrier protein (R04963, EC 2.3.1.179, 2.3.1.41). Catalysed by 3-oxoacyl-[acyl-carrier-protein] synthase I: LVJ78_04915, LVJ78_10530; 3-oxoacyl-[acyl-carrier-protein] synthase II: LVJ78_04930, fabF.
18. 3-Oxododecanoyl-[acp] <=> (3R)-3-Hydroxydodecanoyl-[acyl-carrier protein]. (3R)-3-Hydroxydodecanoyl-[acyl-carrier protein] + NADP+ <=> 3-Oxododecanoyl-[acp] + NADPH + H+ (R04964, EC 1.1.1.100). Catalysed by 3-oxoacyl-[acyl-carrier protein] reductase: fabG.
19. (3R)-3-Hydroxydodecanoyl-[acyl-carrier protein] <=> trans-Dodec-2-enoyl-[acp]. (3R)-3-Hydroxydodecanoyl-[acyl-carrier protein] <=> trans-Dodec-2-enoyl-[acp] + H2O (R04965, EC 4.2.1.59). Catalysed by 3-hydroxyacyl-[acyl-carrier-protein] dehydratase: fabZ.
20. trans-Dodec-2-enoyl-[acp] <=> Dodecanoyl-[acyl-carrier protein]. Dodecanoyl-[acyl-carrier protein] + NAD+ <=> trans-Dodec-2-enoyl-[acp] + NADH + H+ (R04724, EC 1.3.1.9). Catalysed by enoyl-[acyl-carrier protein] reductase I: fabI. Alternatively: Dodecanoyl-[acyl-carrier protein] + NADP+ <=> trans-Dodec-2-enoyl-[acp] + NADPH + H+ (R04725, EC 1.3.1.10). Catalysed by enoyl-[acyl-carrier protein] reductase I: fabI.
21. Dodecanoyl-[acyl-carrier protein] + Malonyl-[acyl-carrier protein] <=> 3-Oxotetradecanoyl-[acp]. Dodecanoyl-[acyl-carrier protein] + Malonyl-[acyl-carrier protein] <=> 3-Oxotetradecanoyl-[acp] + CO2 + Acyl-carrier protein (R04726, EC 2.3.1.179, 2.3.1.41). Catalysed by 3-oxoacyl-[acyl-carrier-protein] synthase I: LVJ78_04915, LVJ78_10530; 3-oxoacyl-[acyl-carrier-protein] synthase II: LVJ78_04930, fabF.
22. 3-Oxotetradecanoyl-[acp] <=> (3R)-3-Hydroxytetradecanoyl-[acyl-carrier protein]. (3R)-3-Hydroxytetradecanoyl-[acyl-carrier protein] + NADP+ <=> 3-Oxotetradecanoyl-[acp] + NADPH + H+ (R04566, EC 1.1.1.100). Catalysed by 3-oxoacyl-[acyl-carrier protein] reductase: fabG.
23. (3R)-3-Hydroxytetradecanoyl-[acyl-carrier protein] <=> trans-Tetradec-2-enoyl-[acp]. (3R)-3-Hydroxytetradecanoyl-[acyl-carrier protein] <=> trans-Tetradec-2-enoyl-[acp] + H2O (R04568, EC 4.2.1.59). Catalysed by 3-hydroxyacyl-[acyl-carrier-protein] dehydratase: fabZ.
24. trans-Tetradec-2-enoyl-[acp] <=> Tetradecanoyl-[acp]. Tetradecanoyl-[acp] + NAD+ <=> trans-Tetradec-2-enoyl-[acp] + NADH + H+ (R04966, EC 1.3.1.9). Catalysed by enoyl-[acyl-carrier protein] reductase I: fabI. Alternatively: Tetradecanoyl-[acp] + NADP+ <=> trans-Tetradec-2-enoyl-[acp] + NADPH + H+ (R04967, EC 1.3.1.10). Catalysed by enoyl-[acyl-carrier protein] reductase I: fabI.
25. Tetradecanoyl-[acp] + Malonyl-[acyl-carrier protein] <=> 3-Oxohexadecanoyl-[acp]. Tetradecanoyl-[acp] + Malonyl-[acyl-carrier protein] <=> 3-Oxohexadecanoyl-[acp] + CO2 + Acyl-carrier protein (R04968, EC 2.3.1.179, 2.3.1.41). Catalysed by 3-oxoacyl-[acyl-carrier-protein] synthase I: LVJ78_04915, LVJ78_10530; 3-oxoacyl-[acyl-carrier-protein] synthase II: LVJ78_04930, fabF.
26. 3-Oxohexadecanoyl-[acp] <=> (3R)-3-Hydroxypalmitoyl-[acyl-carrier protein]. (3R)-3-Hydroxypalmitoyl-[acyl-carrier protein] + NADP+ <=> 3-Oxohexadecanoyl-[acp] + NADPH + H+ (R04543, EC 1.1.1.100). Catalysed by 3-oxoacyl-[acyl-carrier protein] reductase: fabG.
27. (3R)-3-Hydroxypalmitoyl-[acyl-carrier protein] <=> trans-Hexadec-2-enoyl-[acp]. (3R)-3-Hydroxypalmitoyl-[acyl-carrier protein] <=> trans-Hexadec-2-enoyl-[acp] + H2O (R04544, EC 4.2.1.59). Catalysed by 3-hydroxyacyl-[acyl-carrier-protein] dehydratase: fabZ.
28. trans-Hexadec-2-enoyl-[acp] <=> Hexadecanoyl-[acp]. Hexadecanoyl-[acp] + NAD+ <=> trans-Hexadec-2-enoyl-[acp] + NADH + H+ (R04969, EC 1.3.1.9). Catalysed by enoyl-[acyl-carrier protein] reductase I: fabI. Alternatively: Hexadecanoyl-[acp] + NADP+ <=> trans-Hexadec-2-enoyl-[acp] + NADPH + H+ (R04970, EC 1.3.1.10). Catalysed by enoyl-[acyl-carrier protein] reductase I: fabI.

[Catechol meta-cleavage, catechol => acetyl-CoA / 4-methylcatechol => propanoyl-CoA (module M00569, complete in this genome)]
1. Catechol <=> 2-Hydroxymuconate semialdehyde. Catechol + Oxygen <=> 2-Hydroxymuconate semialdehyde (R00816, EC 1.13.11.2). Catalysed by catechol 2,3-dioxygenase: LVJ78_03670.
2. 2-Hydroxymuconate semialdehyde <=> 2-Hydroxymuconate. 2-Hydroxymuconate semialdehyde + NAD+ + H2O <=> 2-Hydroxymuconate + NADH + H+ (R02762, EC 1.2.1.85). Catalysed by aminomuconate-semialdehyde/2-hydroxymuconate-6-semialdehyde dehydrogenase: LVJ78_03675.
3. 2-Hydroxymuconate <=> gamma-Oxalocrotonate (R03966, EC 5.3.2.6). Catalysed by 4-oxalocrotonate tautomerase: LVJ78_03660.
4. gamma-Oxalocrotonate <=> 2-Hydroxy-2,4-pentadienoate. gamma-Oxalocrotonate <=> 2-Hydroxy-2,4-pentadienoate + CO2 (R02602, EC 4.1.1.77). Catalysed by 2-oxo-3-hexenedioate decarboxylase: dmpH (LVJ78_03655).
5. 2-Hydroxy-2,4-pentadienoate <=> 4-Hydroxy-2-oxopentanoate. 2-Hydroxy-2,4-pentadienoate + H2O <=> 4-Hydroxy-2-oxopentanoate (R02601, EC 4.2.1.80). Catalysed by 2-oxopent-4-enoate/cis-2-oxohex-4-enoate hydratase: dmpE (LVJ78_03680).
6. 4-Hydroxy-2-oxopentanoate <=> Pyruvate + Acetaldehyde. Acetaldehyde + Pyruvate <=> 4-Hydroxy-2-oxopentanoate (R00750, EC 4.1.3.39). Catalysed by 4-hydroxy-2-oxovalerate/4-hydroxy-2-oxohexanoate aldolase: dmpG (LVJ78_03650).
7. Acetaldehyde <=> Acetyl-CoA. Acetaldehyde + CoA + NAD+ <=> Acetyl-CoA + NADH + H+ (R00228, EC 1.2.1.10). Catalysed by acetaldehyde dehydrogenase / alcohol dehydrogenase: adhE (LVJ78_02475); acetaldehyde/propanal dehydrogenase: LVJ78_03645.
8. New starting compound: 4-Methylcatechol <=> 2-Hydroxy-5-methyl-cis,cis-muconic semialdehyde. 4-Methylcatechol + Oxygen <=> 2-Hydroxy-5-methyl-cis,cis-muconic semialdehyde (R05295, EC 1.13.11.2). Catalysed by catechol 2,3-dioxygenase: LVJ78_03670.
9. 2-Hydroxy-5-methyl-cis,cis-muconic semialdehyde <=> 2-Hydroxy-5-methyl-cis,cis-muconate. 2-Hydroxy-5-methyl-cis,cis-muconic semialdehyde + NAD+ + H2O <=> 2-Hydroxy-5-methyl-cis,cis-muconate + NADH + H+ (R05353, EC 1.2.1.85). Catalysed by aminomuconate-semialdehyde/2-hydroxymuconate-6-semialdehyde dehydrogenase: LVJ78_03675.
10. 2-Hydroxy-5-methyl-cis,cis-muconate <=> 2-Oxo-5-methyl-cis-muconate (R05389, EC 5.3.2.6). Catalysed by 4-oxalocrotonate tautomerase: LVJ78_03660.
11. 2-Oxo-5-methyl-cis-muconate <=> 2-Hydroxy-cis-hex-2,4-dienoate. 2-Oxo-5-methyl-cis-muconate <=> 2-Hydroxy-cis-hex-2,4-dienoate + CO2 (R05374, EC 4.1.1.77). Catalysed by 2-oxo-3-hexenedioate decarboxylase: dmpH.
12. 2-Hydroxy-cis-hex-2,4-dienoate <=> 4-Hydroxy-2-oxohexanoic acid. 2-Hydroxy-cis-hex-2,4-dienoate + H2O <=> 4-Hydroxy-2-oxohexanoic acid (R05864, EC 4.2.1.132). Catalysed by 2-oxopent-4-enoate/cis-2-oxohex-4-enoate hydratase: dmpE.
13. 4-Hydroxy-2-oxohexanoic acid <=> Pyruvate + Propanal. Propanal + Pyruvate <=> 4-Hydroxy-2-oxohexanoic acid (R05298, EC 4.1.3.43). Catalysed by 4-hydroxy-2-oxovalerate/4-hydroxy-2-oxohexanoate aldolase: dmpG.
14. Propanal <=> Propanoyl-CoA. Propanal + NAD+ + CoA <=> Propanoyl-CoA + NADH + H+ (R09097, EC 1.2.1.87). Catalysed by acetaldehyde/propanal dehydrogenase: LVJ78_03645.

[Citrate cycle (TCA cycle, Krebs cycle) (module M00009, complete in this genome)]
1. Acetyl-CoA + Oxaloacetate <=> Citrate. Citrate + CoA <=> Acetyl-CoA + H2O + Oxaloacetate (R00351, EC 2.3.3.1, 2.3.3.5). Catalysed by citrate synthase: gltA (LVJ78_09500); 2-methylcitrate synthase: prpC (LVJ78_10420).
2. Citrate <=> Isocitrate. Citrate <=> cis-Aconitate + H2O (R01325, EC 4.2.1.3). Catalysed by aconitate hydratase 2 / 2-methylisocitrate dehydratase: acnB (LVJ78_10695). Then: Isocitrate <=> cis-Aconitate + H2O (R01900, EC 4.2.1.3). Catalysed by aconitate hydratase 2 / 2-methylisocitrate dehydratase: acnB. Alternatively: Citrate <=> Isocitrate (R01324, EC 4.2.1.3). Catalysed by aconitate hydratase 2 / 2-methylisocitrate dehydratase: acnB.
3. Isocitrate <=> 2-Oxoglutarate. Isocitrate + NADP+ <=> Oxalosuccinate + NADPH + H+ (R01899, EC 1.1.1.42). Catalysed by isocitrate dehydrogenase: icd (LVJ78_06465). Then: Oxalosuccinate <=> 2-Oxoglutarate + CO2 (R00268, EC 1.1.1.42). Catalysed by isocitrate dehydrogenase: icd. Alternatively: Isocitrate + NADP+ <=> 2-Oxoglutarate + CO2 + NADPH + H+ (R00267, EC 1.1.1.42). Catalysed by isocitrate dehydrogenase: icd.
4. 2-Oxoglutarate + Enzyme N6-(lipoyl)lysine => [Dihydrolipoyllysine-residue succinyltransferase] S-succinyldihydrolipoyllysine. 2-Oxoglutarate + Thiamin diphosphate <=> 3-Carboxy-1-hydroxypropyl-ThPP + CO2 (R00621, EC 1.2.4.2). Catalysed by 2-oxoglutarate dehydrogenase E1 component: LVJ78_09495. Then: 3-Carboxy-1-hydroxypropyl-ThPP + Enzyme N6-(lipoyl)lysine <=> [Dihydrolipoyllysine-residue succinyltransferase] S-succinyldihydrolipoyllysine + Thiamin diphosphate (R03316, EC 1.2.4.2). Catalysed by 2-oxoglutarate dehydrogenase E1 component: LVJ78_09495. Alternatively: 2-Oxoglutarate + Enzyme N6-(lipoyl)lysine <=> [Dihydrolipoyllysine-residue succinyltransferase] S-succinyldihydrolipoyllysine + CO2 (R01700, EC 1.2.4.2). Catalysed by 2-oxoglutarate dehydrogenase E1 component: LVJ78_09495.
5. [Dihydrolipoyllysine-residue succinyltransferase] S-succinyldihydrolipoyllysine => Succinyl-CoA + Enzyme N6-(dihydrolipoyl)lysine. Succinyl-CoA + Enzyme N6-(dihydrolipoyl)lysine <=> CoA + [Dihydrolipoyllysine-residue succinyltransferase] S-succinyldihydrolipoyllysine (R02570, EC 2.3.1.61). Catalysed by 2-oxoglutarate dehydrogenase E2 component (dihydrolipoamide succinyltransferase): odhB (LVJ78_09490).
6. Enzyme N6-(dihydrolipoyl)lysine <=> Enzyme N6-(lipoyl)lysine. Enzyme N6-(dihydrolipoyl)lysine + NAD+ <=> Enzyme N6-(lipoyl)lysine + NADH + H+ (R07618, EC 1.8.1.4). Catalysed by dihydrolipoyl dehydrogenase: lpdA (LVJ78_05160), LVJ78_06135, lpdA (LVJ78_09480).
7. Succinyl-CoA <=> Succinate. ATP + Succinate + CoA <=> ADP + Orthophosphate + Succinyl-CoA (R00405, EC 6.2.1.5). Catalysed by succinyl-CoA synthetase alpha subunit: sucD (LVJ78_09460); succinyl-CoA synthetase beta subunit: sucC (LVJ78_09465).
8. Succinate <=> Fumarate. Quinone + Succinate <=> Hydroquinone + Fumarate (R02164, EC 1.3.5.1). Catalysed by succinate dehydrogenase flavoprotein subunit: sdhA (LVJ78_09515); succinate dehydrogenase iron-sulfur subunit: LVJ78_09510; succinate dehydrogenase cytochrome b subunit: sdhC (LVJ78_09525); succinate dehydrogenase membrane anchor subunit: sdhD (LVJ78_09520).
9. Fumarate <=> (S)-Malate. (S)-Malate <=> Fumarate + H2O (R01082, EC 4.2.1.2). Catalysed by fumarate hydratase, class I: LVJ78_10030; fumarate hydratase, class II: fumC (LVJ78_06200).
10. (S)-Malate <=> Oxaloacetate. (S)-Malate + NAD+ <=> Oxaloacetate + NADH + H+ (R00342, EC 1.1.1.37). Catalysed by malate dehydrogenase: LVJ78_09530. Alternatively: (S)-Malate + Quinone <=> Oxaloacetate + Hydroquinone (R00361, EC 1.1.5.4). Catalysed by malate dehydrogenase (quinone): mqo (LVJ78_10200).

[Tetrahydrofolate biosynthesis, GTP => THF (module M00126, complete in this genome)]
1. GTP <=> Formamidopyrimidine nucleoside triphosphate. GTP + H2O <=> Formamidopyrimidine nucleoside triphosphate (R00428, EC 3.5.4.16). Catalysed by GTP cyclohydrolase IB: folE2 (LVJ78_02585).
2. Formamidopyrimidine nucleoside triphosphate <=> 2,5-Diaminopyrimidine nucleoside triphosphate. Formamidopyrimidine nucleoside triphosphate + H2O <=> 2,5-Diaminopyrimidine nucleoside triphosphate + Formate (R05046, EC 3.5.4.16). Catalysed by GTP cyclohydrolase IB: folE2.
3. 2,5-Diaminopyrimidine nucleoside triphosphate <=> 2,5-Diamino-6-(5'-triphosphoryl-3',4'-trihydroxy-2'-oxopentyl)-amino-4-oxopyrimidine (R05048, EC 3.5.4.16). Catalysed by GTP cyclohydrolase IB: folE2.
4. 2,5-Diamino-6-(5'-triphosphoryl-3',4'-trihydroxy-2'-oxopentyl)-amino-4-oxopyrimidine <=> 7,8-Dihydroneopterin 3'-triphosphate. 7,8-Dihydroneopterin 3'-triphosphate + H2O <=> 2,5-Diamino-6-(5'-triphosphoryl-3',4'-trihydroxy-2'-oxopentyl)-amino-4-oxopyrimidine (R04639, EC 3.5.4.16). Catalysed by GTP cyclohydrolase IB: folE2.
5. 7,8-Dihydroneopterin 3'-triphosphate <=> Dihydroneopterin phosphate. 7,8-Dihydroneopterin 3'-triphosphate + H2O <=> Dihydroneopterin phosphate + Diphosphate (R04638, EC 3.6.1.67). Catalysed by dihydroneopterin triphosphate diphosphatase: nudB (LVJ78_05770).
6. Dihydroneopterin phosphate <=> 7,8-Dihydroneopterin. Reaction R04621. No gene is listed for this step.
7. 7,8-Dihydroneopterin <=> 6-(Hydroxymethyl)-7,8-dihydropterin. 7,8-Dihydroneopterin <=> Glycolaldehyde + 6-(Hydroxymethyl)-7,8-dihydropterin (R03504, EC 4.1.2.25). Catalysed by 7,8-dihydroneopterin aldolase/epimerase/oxygenase: folB (LVJ78_05720).
8. 6-(Hydroxymethyl)-7,8-dihydropterin <=> 6-Hydroxymethyl-7,8-dihydropterin diphosphate. ATP + 6-(Hydroxymethyl)-7,8-dihydropterin <=> AMP + 6-Hydroxymethyl-7,8-dihydropterin diphosphate (R03503, EC 2.7.6.3). Catalysed by 2-amino-4-hydroxy-6-hydroxymethyldihydropteridine diphosphokinase: folK (LVJ78_06065).
9. From the product of step 7: 6-(Hydroxymethyl)-7,8-dihydropterin <=> Dihydropteroate. 6-(Hydroxymethyl)-7,8-dihydropterin + 4-Aminobenzoate <=> Dihydropteroate + H2O (R03066, EC 2.5.1.15). Catalysed by dihydropteroate synthase: folP (LVJ78_08210).
10. From the product of step 8: 6-Hydroxymethyl-7,8-dihydropterin diphosphate <=> Dihydropteroate. 6-Hydroxymethyl-7,8-dihydropterin diphosphate + 4-Aminobenzoate <=> Diphosphate + Dihydropteroate (R03067, EC 2.5.1.15). Catalysed by dihydropteroate synthase: folP.
11. Dihydropteroate <=> Dihydrofolate. ATP + Dihydropteroate + L-Glutamate <=> ADP + Orthophosphate + Dihydrofolate (R02237, EC 6.3.2.12, 6.3.2.17). Catalysed by dihydrofolate synthase / folylpolyglutamate synthase: folC (LVJ78_07045).
12. Dihydrofolate <=> Tetrahydrofolate. Tetrahydrofolate + NAD+ <=> Dihydrofolate + NADH + H+ (R00936, EC 1.5.1.3). Catalysed by dihydrofolate reductase: LVJ78_03430. Alternatively: Tetrahydrofolate + NADP+ <=> Dihydrofolate + NADPH + H+ (R00939, EC 1.5.1.3). Catalysed by dihydrofolate reductase: LVJ78_03430.

[Pentose phosphate pathway (Pentose phosphate cycle) (module M00004, complete in this genome)]
1. beta-D-Glucose 6-phosphate <=> D-Glucono-1,5-lactone 6-phosphate. beta-D-Glucose 6-phosphate + NADP+ <=> D-Glucono-1,5-lactone 6-phosphate + NADPH + H+ (R02736, EC 1.1.1.363, 1.1.1.49). Catalysed by glucose-6-phosphate 1-dehydrogenase: zwf (LVJ78_02785). Alternatively: beta-D-Glucose 6-phosphate + NAD+ <=> D-Glucono-1,5-lactone 6-phosphate + NADH + H+ (R10907, EC 1.1.1.363). Catalysed by glucose-6-phosphate 1-dehydrogenase: zwf.
2. D-Glucono-1,5-lactone 6-phosphate <=> 6-Phospho-D-gluconate. D-Glucono-1,5-lactone 6-phosphate + H2O <=> 6-Phospho-D-gluconate (R02035, EC 3.1.1.31). Catalysed by 6-phosphogluconolactonase: pgl (LVJ78_02790); 6-phosphogluconolactonase: LVJ78_00735.
3. 6-Phospho-D-gluconate <=> D-Ribulose 5-phosphate. 6-Phospho-D-gluconate + NADP+ <=> D-Ribulose 5-phosphate + CO2 + NADPH + H+ (R01528, EC 1.1.1.44). Catalysed by 6-phosphogluconate dehydrogenase: gnd (LVJ78_00220). Alternatively: 6-Phospho-D-gluconate + NAD+ <=> D-Ribulose 5-phosphate + CO2 + NADH + H+ (R10221, EC 1.1.1.343). Catalysed by 6-phosphogluconate dehydrogenase: gnd.
4. D-Ribulose 5-phosphate <=> D-Xylulose 5-phosphate (R01529, EC 5.1.3.1). Catalysed by ribulose-phosphate 3-epimerase: rpe (LVJ78_06380).
5. From the product of step 3: D-Ribulose 5-phosphate <=> D-Ribose 5-phosphate. D-Ribose 5-phosphate <=> D-Ribulose 5-phosphate (R01056, EC 5.3.1.6). Catalysed by ribose 5-phosphate isomerase A: rpiA (LVJ78_07495).
6. D-Ribose 5-phosphate + D-Xylulose 5-phosphate <=> Sedoheptulose 7-phosphate + D-Glyceraldehyde 3-phosphate. Sedoheptulose 7-phosphate + D-Glyceraldehyde 3-phosphate <=> D-Ribose 5-phosphate + D-Xylulose 5-phosphate (R01641, EC 2.2.1.1). Catalysed by transketolase: tkt (LVJ78_03865).
7. Sedoheptulose 7-phosphate + D-Glyceraldehyde 3-phosphate <=> D-Erythrose 4-phosphate + D-Fructose 6-phosphate (R08575, EC 2.2.1.2). Catalysed by transaldolase: tal (LVJ78_10635).
8. D-Erythrose 4-phosphate + D-Xylulose 5-phosphate <=> D-Fructose 6-phosphate + D-Glyceraldehyde 3-phosphate. D-Fructose 6-phosphate + D-Glyceraldehyde 3-phosphate <=> D-Erythrose 4-phosphate + D-Xylulose 5-phosphate (R01067, EC 2.2.1.1). Catalysed by transketolase: tkt.
9. D-Fructose 6-phosphate <=> alpha-D-Glucose 6-phosphate. alpha-D-Glucose 6-phosphate <=> D-Fructose 6-phosphate (R13199, EC 5.3.1.9). Catalysed by glucose-6-phosphate isomerase: pgi (LVJ78_00820), pgi (LVJ78_02805).
10. alpha-D-Glucose 6-phosphate <=> beta-D-Glucose 6-phosphate (R02739, EC 5.3.1.9). Catalysed by glucose-6-phosphate isomerase: pgi.

[Valine/isoleucine biosynthesis, pyruvate => valine / 2-oxobutanoate => isoleucine (module M00019, complete in this genome)]
1. Pyruvate <=> (S)-2-Acetolactate. (S)-2-Acetolactate + CO2 <=> 2 Pyruvate (R00226, EC 2.2.1.6). Catalysed by acetolactate synthase I/II/III large subunit: ilvB (LVJ78_02850); acetolactate synthase I/III small subunit: ilvN (LVJ78_02855).
2. (S)-2-Acetolactate <=> 3-Hydroxy-3-methyl-2-oxobutanoic acid (R05071, EC 1.1.1.86). Catalysed by ketol-acid reductoisomerase: ilvC (LVJ78_02865).
3. 3-Hydroxy-3-methyl-2-oxobutanoic acid => (R)-2,3-Dihydroxy-3-methylbutanoate. (R)-2,3-Dihydroxy-3-methylbutanoate + NADP+ <=> 3-Hydroxy-3-methyl-2-oxobutanoic acid + NADPH + H+ (R04440, EC 1.1.1.86). Catalysed by ketol-acid reductoisomerase: ilvC.
Alternative to steps 2-3: (S)-2-Acetolactate => (R)-2,3-Dihydroxy-3-methylbutanoate. (R)-2,3-Dihydroxy-3-methylbutanoate + NADP+ <=> (S)-2-Acetolactate + NADPH + H+ (R04439, EC 1.1.1.86). Catalysed by ketol-acid reductoisomerase: ilvC.
4. (R)-2,3-Dihydroxy-3-methylbutanoate <=> 3-Methyl-2-oxobutanoic acid. (R)-2,3-Dihydroxy-3-methylbutanoate <=> 3-Methyl-2-oxobutanoic acid + H2O (R04441, EC 4.2.1.9). Catalysed by dihydroxy-acid dehydratase: ilvD (LVJ78_06920).
5. 3-Methyl-2-oxobutanoic acid <=> L-Valine. L-Valine + 2-Oxoglutarate <=> 3-Methyl-2-oxobutanoic acid + L-Glutamate (R01214, EC 2.6.1.42). Catalysed by branched-chain amino acid aminotransferase: LVJ78_07580.
6. New starting compound: 2-Oxobutanoate <=> (S)-2-Aceto-2-hydroxybutanoate. Pyruvate + 2-Oxobutanoate <=> (S)-2-Aceto-2-hydroxybutanoate + CO2 (R08648, EC 2.2.1.6). Catalysed by acetolactate synthase I/II/III large subunit: ilvB; acetolactate synthase I/III small subunit: ilvN.
7. (S)-2-Aceto-2-hydroxybutanoate <=> (R)-3-Hydroxy-3-methyl-2-oxopentanoate (R05069, EC 1.1.1.86). Catalysed by ketol-acid reductoisomerase: ilvC.
8. (R)-3-Hydroxy-3-methyl-2-oxopentanoate => (R)-2,3-Dihydroxy-3-methylpentanoate. (R)-2,3-Dihydroxy-3-methylpentanoate + NADP+ <=> (R)-3-Hydroxy-3-methyl-2-oxopentanoate + NADPH + H+ (R05068, EC 1.1.1.86). Catalysed by ketol-acid reductoisomerase: ilvC.
9. (R)-2,3-Dihydroxy-3-methylpentanoate <=> (S)-3-Methyl-2-oxopentanoic acid. (R)-2,3-Dihydroxy-3-methylpentanoate <=> (S)-3-Methyl-2-oxopentanoic acid + H2O (R05070, EC 4.2.1.9). Catalysed by dihydroxy-acid dehydratase: ilvD.
10. (S)-3-Methyl-2-oxopentanoic acid <=> L-Isoleucine. L-Isoleucine + 2-Oxoglutarate <=> (S)-3-Methyl-2-oxopentanoic acid + L-Glutamate (R02199, EC 2.6.1.42). Catalysed by branched-chain amino acid aminotransferase: LVJ78_07580.

[De novo purine biosynthesis, PRPP + glutamine => IMP (module M00048, complete in this genome)]
1. 5-Phospho-alpha-D-ribose 1-diphosphate + L-Glutamine <=> 5-Phosphoribosylamine. 5-Phosphoribosylamine + Diphosphate + L-Glutamate <=> L-Glutamine + 5-Phospho-alpha-D-ribose 1-diphosphate + H2O (R01072, EC 2.4.2.14). Catalysed by amidophosphoribosyltransferase: purF (LVJ78_07030).
2. 5-Phosphoribosylamine <=> 5'-Phosphoribosylglycinamide. ATP + 5-Phosphoribosylamine + Glycine <=> ADP + Orthophosphate + 5'-Phosphoribosylglycinamide (R04144, EC 6.3.4.13). Catalysed by phosphoribosylamine---glycine ligase: purD (LVJ78_00100).
3. 5'-Phosphoribosylglycinamide <=> 5'-Phosphoribosyl-N-formylglycinamide. 10-Formyltetrahydrofolate + 5'-Phosphoribosylglycinamide <=> Tetrahydrofolate + 5'-Phosphoribosyl-N-formylglycinamide (R04325, EC 2.1.2.2). Catalysed by phosphoribosylglycinamide formyltransferase 1: purN (LVJ78_06870).
4. 5'-Phosphoribosyl-N-formylglycinamide <=> 2-(Formamido)-N1-(5'-phosphoribosyl)acetamidine. ATP + 5'-Phosphoribosyl-N-formylglycinamide + L-Glutamine + H2O <=> ADP + Orthophosphate + 2-(Formamido)-N1-(5'-phosphoribosyl)acetamidine + L-Glutamate (R04463, EC 6.3.5.3). Catalysed by phosphoribosylformylglycinamidine synthase: purL (LVJ78_04990).
5. 2-(Formamido)-N1-(5'-phosphoribosyl)acetamidine <=> Aminoimidazole ribotide. ATP + 2-(Formamido)-N1-(5'-phosphoribosyl)acetamidine <=> ADP + Orthophosphate + Aminoimidazole ribotide (R04208, EC 6.3.3.1). Catalysed by phosphoribosylformylglycinamidine cyclo-ligase: purM (LVJ78_03600).
6. Aminoimidazole ribotide <=> 5-Carboxyamino-1-(5-phospho-D-ribosyl)imidazole. ATP + Aminoimidazole ribotide + HCO3- <=> ADP + Orthophosphate + 5-Carboxyamino-1-(5-phospho-D-ribosyl)imidazole (R07404, EC 6.3.4.18). Catalysed by 5-(carboxyamino)imidazole ribonucleotide synthase: LVJ78_07305.
7. 5-Carboxyamino-1-(5-phospho-D-ribosyl)imidazole <=> 1-(5-Phospho-D-ribosyl)-5-amino-4-imidazolecarboxylate (R07405, EC 5.4.99.18). Catalysed by 5-(carboxyamino)imidazole ribonucleotide mutase: purE (LVJ78_05740).
8. 1-(5-Phospho-D-ribosyl)-5-amino-4-imidazolecarboxylate <=> 1-(5'-Phosphoribosyl)-5-amino-4-(N-succinocarboxamide)-imidazole. ATP + 1-(5-Phospho-D-ribosyl)-5-amino-4-imidazolecarboxylate + L-Aspartate <=> ADP + Orthophosphate + 1-(5'-Phosphoribosyl)-5-amino-4-(N-succinocarboxamide)-imidazole (R04591, EC 6.3.2.6). Catalysed by phosphoribosylaminoimidazole-succinocarboxamide synthase: LVJ78_07745.
9. 1-(5'-Phosphoribosyl)-5-amino-4-(N-succinocarboxamide)-imidazole <=> 1-(5'-Phosphoribosyl)-5-amino-4-imidazolecarboxamide. 1-(5'-Phosphoribosyl)-5-amino-4-(N-succinocarboxamide)-imidazole <=> Fumarate + 1-(5'-Phosphoribosyl)-5-amino-4-imidazolecarboxamide (R04559, EC 4.3.2.2). Catalysed by adenylosuccinate lyase: purB (LVJ78_00935).
10. 1-(5'-Phosphoribosyl)-5-amino-4-imidazolecarboxamide <=> 1-(5'-Phosphoribosyl)-5-formamido-4-imidazolecarboxamide. 10-Formyltetrahydrofolate + 1-(5'-Phosphoribosyl)-5-amino-4-imidazolecarboxamide <=> Tetrahydrofolate + 1-(5'-Phosphoribosyl)-5-formamido-4-imidazolecarboxamide (R04560, EC 2.1.2.3). Catalysed by phosphoribosylaminoimidazolecarboxamide formyltransferase / IMP cyclohydrolase: purH (LVJ78_02345).
11. 1-(5'-Phosphoribosyl)-5-formamido-4-imidazolecarboxamide <=> IMP. IMP + H2O <=> 1-(5'-Phosphoribosyl)-5-formamido-4-imidazolecarboxamide (R01127, EC 3.5.4.10). Catalysed by phosphoribosylaminoimidazolecarboxamide formyltransferase / IMP cyclohydrolase: purH.

[Heme biosynthesis, plants and bacteria, glutamate => heme (module M00121, complete in this genome)]
1. L-Glutamate <=> L-Glutamyl-tRNA(Glu). tRNA(Glu) + L-Glutamate + ATP <=> L-Glutamyl-tRNA(Glu) + Diphosphate + AMP (R05578, EC 6.1.1.17). Catalysed by glutamyl-tRNA synthetase: gltX (LVJ78_12340).
2. L-Glutamyl-tRNA(Glu) <=> (S)-4-Amino-5-oxopentanoate. L-Glutamyl-tRNA(Glu) + NADPH + H+ <=> (S)-4-Amino-5-oxopentanoate + tRNA(Glu) + NADP+ (R04109, EC 1.2.1.70). Catalysed by glutamyl-tRNA reductase: hemA (LVJ78_05815).
3. (S)-4-Amino-5-oxopentanoate <=> 5-Aminolevulinate. 5-Aminolevulinate <=> (S)-4-Amino-5-oxopentanoate (R02272, EC 5.4.3.8). Catalysed by glutamate-1-semialdehyde 2,1-aminomutase: hemL (LVJ78_11200).
4. 5-Aminolevulinate <=> Porphobilinogen. 2 5-Aminolevulinate <=> Porphobilinogen + 2 H2O (R00036, EC 4.2.1.24). Catalysed by porphobilinogen synthase: hemB (LVJ78_08665).
5. Porphobilinogen <=> Hydroxymethylbilane. 4 Porphobilinogen + H2O <=> Hydroxymethylbilane + 4 Ammonia (R00084, EC 2.5.1.61). Catalysed by hydroxymethylbilane synthase: hemC (LVJ78_02675).
6. Hydroxymethylbilane <=> Uroporphyrinogen III. Hydroxymethylbilane <=> Uroporphyrinogen III + H2O (R03165, EC 4.2.1.75). Catalysed by uroporphyrinogen-III synthase: LVJ78_02680.
7. Uroporphyrinogen III <=> Coproporphyrinogen III. Uroporphyrinogen III <=> Coproporphyrinogen III + 4 CO2 (R03197, EC 4.1.1.37). Catalysed by uroporphyrinogen decarboxylase: hemE (LVJ78_09785).
8. Coproporphyrinogen III <=> Protoporphyrinogen IX. Coproporphyrinogen III + Oxygen <=> Protoporphyrinogen IX + 2 CO2 + 2 H2O (R03220, EC 1.3.3.3). Catalysed by coproporphyrinogen III oxidase: hemF (LVJ78_08415). Alternatively: Coproporphyrinogen III + 2 S-Adenosyl-L-methionine <=> Protoporphyrinogen IX + 2 CO2 + 2 L-Methionine + 2 5'-Deoxyadenosine (R06895, EC 1.3.98.3). Catalysed by oxygen-independent coproporphyrinogen III oxidase: hemN (LVJ78_03295).
9. Protoporphyrinogen IX <=> Protoporphyrin. Protoporphyrinogen IX + 3 Acceptor <=> Protoporphyrin + 3 Reduced acceptor (R12605, EC 1.3.99.-). Catalysed by protoporphyrinogen IX oxidase: LVJ78_11185.
